Pyruvate metabolism in Lactiplantibacillus plantarum WCFS1
Subsystem of LPL_RA12 (Devlin-Moyer/macaw), a genome-scale metabolic model of Lactiplantibacillus plantarum WCFS1. It holds 7 reactions and 13 genes.

1. Acetyl-CoA:formate C-acetyltransferase, EC 2.3.1.54
   Acetyl-CoA + Formate ⇌ CoA + Pyruvate  (system)
   Genes: lp_2598 or lp_3313

2. ATP:pyruvate,water phosphotransferase, EC 2.7.9.2
   H2O + ATP + Pyruvate ⇌ Orthophosphate + AMP + Phosphoenolpyruvate  (system)
   Genes: lp_1912

3. NTP:pyruvate O2-phosphotransferase, EC 2.7.1.40
   Pyruvate + Nucleoside triphosphate ⇌ Phosphoenolpyruvate + NDP  (system)
   Genes: lp_1897

4. Pyruvate:oxygen 2-oxidoreductase (phosphorylating), EC 1.2.3.3
   Oxygen + Orthophosphate + Pyruvate ⇌ CO2 + Hydrogen peroxide + Acetyl phosphate  (system)
   Genes: lp_0849 or lp_0852 or lp_2629 or lp_3587 or lp_3589

5. Acetyl phosphate phosphohydrolase, EC 3.6.1.7
   H2O + Acetyl phosphate → Orthophosphate + Acetate  (system)
   Genes: lp_1554

6. (S)-malate:NAD+ oxidoreductase (decarboxylating), EC 1.1.1.38, 1.1.1.39
   NAD+ + (S)-Malate ⇌ NADH + CO2 + Pyruvate + H+  (system)
   Genes: lp_1105 or lp_1118

7. (R)-Lactate:NAD+ oxidoreductase, EC 1.1.1.28
   NAD+ + (R)-Lactate ⇌ NADH + Pyruvate + H+  (system)
   Genes: lp_2057

Genes: lp_1912, lp_0849, lp_0852, lp_2629, lp_3587, lp_3589, lp_2598, lp_3313, lp_1105, lp_1118, lp_1554, lp_2057, lp_1897